Aromatic Compound degradation in Faecalibacterium taiwanense
Subsystem of faecalibacterium_taiwanense (brovolia/bacmodel), a genome-scale metabolic model of Faecalibacterium taiwanense. It holds 5 reactions and 1 gene.
The model file names no subsystems; reactions are grouped by the subsystem or pathway that their identifiers have in BiGG, VMH, KEGG or MetaCyc, so a group may be only a fragment of its pathway.

1. Benzoate CoA ligase, EC 6.2.1.25
   ATP + Benzoate + CoA + 4 H+ -> AMP + Benzoyl-CoA + Diphosphate  (cytosol)
   Rhea 10132, 10133; KEGG R01422; MetaNetX MNXR96223

2. Benzoylsuccinyl-CoA thiolase
   CoA + 4 H+ + O-Succinylbenzoyl-CoA <-> Benzoyl-CoA + Succinyl-CoA  (cytosol)
   MetaNetX MNXR96324

3. Succinyl:benzoate CoA transferase
   Benzoate + 4 H+ + Succinyl-CoA <-> Benzoyl-CoA + Succinate  (cytosol)
   Genes: DHCEFBOC_00710
   MetaNetX MNXR104614

4. Succinyl:4-hydroxybenzoate CoA transferase
   4-Hydroxybenzoate + Succinyl-CoA <-> 4 hydroxybenoyl CoA + Succinate  (cytosol)
   Genes: DHCEFBOC_00710
   MetaNetX MNXR104615

5. 4-hydroxybenzoate--coenzyme A ligase, EC 6.2.1.27
   4-Hydroxybenzoate + ATP + CoA -> 4 hydroxybenoyl CoA + AMP + Diphosphate  (cytosol)
   Rhea 23116, 23117; KEGG R01300; MetaNetX MNXR96224